Amino sugar and nucleotide sugar metabolism in Lactobacillus kefiranofaciens subsp. kefiranofaciens DSM 5016 = JCM 6985
Subsystem of Lactobacillus kefiranofaciens subsp. kefiranofaciens DSM 5016 = JCM 6985 (Tjmoutinho/Lactobacillus), a genome-scale metabolic model of Lactobacillus kefiranofaciens subsp. kefiranofaciens DSM 5016 = JCM 6985. It holds 12 reactions and 10 genes.
The model file names no subsystems; reactions are grouped by the subsystem or pathway that their identifiers have in BiGG, VMH, KEGG or MetaCyc, so a group may be only a fragment of its pathway.

1. CDP-3,6-dideoxy-D-glucose 2-epimerase (rxn02975_c), EC 5.1.3.10
   CDPparatose ⇌ CDPtyvelose  (cytosol)
   Genes: 1423827_._3_._peg_._1345

2. N-Acetyl-D-glucosamine-6-phosphate amidohydrolase (rxn01484_c), EC 3.5.1.25
   H2O + N-Acetyl-D-glucosamine 6-phosphate ⇌ Acetate + D-Glucosamine phosphate  (cytosol)
   Genes: 1423827_._3_._peg_._770

3. D-glucosamine-6-phosphate aminohydrolase (ketol isomerizing) (rxn00552_c), EC 3.5.99.6
   H2O + D-Glucosamine phosphate → NH3 + D-fructose-6-phosphate  (cytosol)
   Genes: 1423827_._3_._peg_._1731

4. D-Glucosamine 1-phosphate 1,6-phosphomutase (rxn01485_c), EC 5.4.2.10
   D-Glucosamine1-phosphate ⇌ D-Glucosamine phosphate  (cytosol)
   Genes: 1423827_._3_._peg_._1606

5. UDP-N-acetylmuramate:NADP+ oxidoreductase (rxn02285_c), EC 1.1.1.158, 1.3.1.98
   NADP + UDP-MurNAc ⇌ NADPH + H+ + UDP-N-acetylglucosamine enolpyruvate  (cytosol)
   Genes: 1423827_._3_._peg_._1614

6. Phosphoenolpyruvate:UDP-N-acetyl-D-glucosamine 1-carboxyvinyl-transferase (rxn00461_c), EC 2.5.1.7
   UDP-N-acetylglucosamine + Phosphoenolpyruvate ⇌ Phosphate + UDP-N-acetylglucosamine enolpyruvate  (cytosol)
   Genes: 1423827_._3_._peg_._787

7. Acetyl-CoA:D-glucosamine-1-phosphate N-acetyltransferase (rxn03638_c), EC 2.3.1.157
   Acetyl-CoA + D-Glucosamine1-phosphate → CoA + H+ + N-Acetyl-D-glucosamine1-phosphate  (cytosol)
   Genes: 1423827_._3_._peg_._1507 and 1423827_._3_._peg_._1507

8. UTP:N-acetyl-alpha-D-glucosamine-1-phosphate uridylyltransferase (rxn00293_c), EC 2.7.7.23
   UTP + N-Acetyl-D-glucosamine1-phosphate ⇌ PPi + UDP-N-acetylglucosamine  (cytosol)
   Genes: (1423827_._3_._peg_._1507 and 1423827_._3_._peg_._1507) or 1423827_._3_._peg_._1643

9. UDP-N-acetyl-D-glucosamine 2-epimerase (rxn00292_c), EC 3.2.1.183, 5.1.3.14
   H2O + UDP-N-acetylglucosamine → UDP + N-Acetyl-D-mannosamine  (cytosol)
   Genes: 1423827_._3_._peg_._1345

10. UDP-N-acetyl-D-glucosamine 4-epimerase (rxn00295_c), EC 5.1.3.2, 5.1.3.7
   UDP-N-acetylglucosamine ⇌ UDP-N-acetyl-D-galactosamine  (cytosol)
   Genes: 1423827_._3_._peg_._1058

11. UDP-N-acetyl-D-glucosamine 2-epimerase (rxn00297_c), EC 5.1.3.14
   UDP-N-acetylglucosamine ⇌ UDP-N-acetyl-D-mannosamine  (cytosol)
   Genes: 1423827_._3_._peg_._1345

12. ATP:D-galacturonate 1-phosphotransferase (rxn01455_c), EC 2.7.1.44
   ATP + D-Galacturonate ⇌ ADP + H+ + D-Galacturonate 1-phosphate  (cytosol)
   Genes: 1423827_._3_._peg_._1378